Lactobacillus taiwanensis strain 111w (Tjmoutinho/Lactobacillus): Ubiquinone and other terpenoid-quinone biosynthesis
Organism: Lactobacillus taiwanensis
7 reactions and 2 genes.
The model file names no subsystems; reactions are grouped by the subsystem or pathway that their identifiers have in BiGG, VMH, KEGG or MetaCyc, so a group may be only a fragment of its pathway.

1. L-Tyrosine:2-oxoglutarate aminotransferase, EC 2.6.1.1, 2.6.1.5, 2.6.1.57
   2-Oxoglutarate + L-Tyrosine <=> L-Glutamate + p-hydroxyphenylpyruvate  (cytosol)
   Genes: 508451_._13_._peg_._110 or 508451_._13_._peg_._111

2. all-trans-octaprenyl-diphosphate:4-hydroxybenzoate 3-octaprenyltransferase, EC 2.5.1.-, 2.5.1.39
   4-Hydroxybenzoate + Farnesylfarnesylgeraniol => PPi + H+ + 3-Octaprenyl-4-hydroxybenzoate  (cytosol)

3. 3-octaprenyl-4-hydroxybenzoate carboxy-lyase, EC 4.1.1.-
   H+ + 3-Octaprenyl-4-hydroxybenzoate => CO2 + 2-Octaprenylphenol  (cytosol)

4. S-adenosyl-L-methionine:3-(all-trans-octaprenyl)benzene-1,2-diol 2-O-methyltransferase, EC 2.1.1.222
   S-Adenosyl-L-methionine + 2-Octaprenyl-6-hydroxyphenol => S-Adenosyl-homocysteine + H+ + 2-Octaprenyl-6-methoxyphenol  (cytosol)

5. rxn03397_c, EC 2.1.1.201
   S-Adenosyl-L-methionine + 2-Octaprenyl-6-methoxy-1,4-benzoquinone => S-Adenosyl-homocysteine + H+ + 2-Octaprenyl-3-methyl-6-methoxy-1,4-benzoquinone  (cytosol)

6. 2-Octaprenyl-3-methyl-6-methoxy-1,4-benzoquinone ,NADPH2:oxygen oxidoreductase, EC 1.14.13.-
   NADPH + O2 + H+ + 2-Octaprenyl-3-methyl-6-methoxy-1,4-benzoquinone => H2O + NADP + 2-Octaprenyl-3-methyl-5-hydroxy-6-methoxy-1,4-benzoquinone  (cytosol)

7. 3-demethylubiquinone-9 3-o-methyltransferase, EC 2.1.1.64
   S-Adenosyl-L-methionine + 2-Octaprenyl-3-methyl-5-hydroxy-6-methoxy-1,4-benzoquinone => S-Adenosyl-homocysteine + H+ + Ubiquinone-8  (cytosol)